# Biosynthesis of nucleotide sugars - Persephonella marina
KEGG pathway pmx01250
Organism: Persephonella marina (Prokaryotes > Bacteria > Aquificota > Persephonella)
Genes are placed on KEGG's reference pathway by orthology. The organism may not use every step.
Class: Pathway map

ADP-LDmanHep biosynthesis, sedoheptulose-7P => ADP-LDmanHep (module M00064, complete in this genome)
Step 1: Sedoheptulose 7-phosphate <=> D-glycero-beta-D-manno-Heptose 7-phosphate (R05645, EC 5.3.1.28). Catalysed by D-sedoheptulose 7-phosphate isomerase: gmhA (PERMA_1830).
Step 2: D-glycero-beta-D-manno-Heptose 7-phosphate => D-glycero-beta-D-manno-Heptose 1,7-bisphosphate. ATP + D-glycero-beta-D-manno-Heptose 7-phosphate <=> ADP + D-glycero-beta-D-manno-Heptose 1,7-bisphosphate (R05646, EC 2.7.1.167). Catalysed by D-glycero-beta-D-manno-heptose-7-phosphate kinase: rfaE_1 (PERMA_0432).
Step 3: D-glycero-beta-D-manno-Heptose 1,7-bisphosphate => D-glycero-beta-D-manno-Heptose 1-phosphate. D-glycero-beta-D-manno-Heptose 1,7-bisphosphate + H2O <=> D-glycero-beta-D-manno-Heptose 1-phosphate + Orthophosphate (R05647, EC 3.1.3.82). Catalysed by D-glycero-D-manno-heptose 1,7-bisphosphate phosphatase: PERMA_0686.
Step 4: D-glycero-beta-D-manno-Heptose 1-phosphate => ADP-D-glycero-beta-D-manno-heptose. ATP + D-glycero-beta-D-manno-Heptose 1-phosphate <=> Diphosphate + ADP-D-glycero-beta-D-manno-heptose (R05644, EC 2.7.7.70). Catalysed by D-glycero-beta-D-manno-heptose 1-phosphate adenylyltransferase: rfaE_2 (PERMA_1930).
Step 5: ADP-D-glycero-beta-D-manno-heptose <=> ADP-L-glycero-beta-D-manno-heptose (R05176, EC 5.1.3.20). Catalysed by ADP-L-glycero-D-manno-heptose 6-epimerase: rfaD (PERMA_1084).

CMP-KDO biosynthesis, ribulose-5P => CMP-KDO (module M00063, complete in this genome)
Step 1: D-Ribulose 5-phosphate => D-Arabinose 5-phosphate. D-Arabinose 5-phosphate <=> D-Ribulose 5-phosphate (R01530, EC 5.3.1.13). Catalysed by arabinose-5-phosphate isomerase: PERMA_0165.
Step 2: D-Arabinose 5-phosphate => 3-Deoxy-D-manno-octulosonate 8-phosphate. 3-Deoxy-D-manno-octulosonate 8-phosphate + Orthophosphate <=> Phosphoenolpyruvate + D-Arabinose 5-phosphate + H2O (R03254, EC 2.5.1.55). Catalysed by 2-dehydro-3-deoxyphosphooctonate aldolase (KDO 8-P synthase): kdsA (PERMA_0417).
Step 3: 3-Deoxy-D-manno-octulosonate 8-phosphate => 3-Deoxy-D-manno-octulosonate. 3-Deoxy-D-manno-octulosonate 8-phosphate + H2O <=> 3-Deoxy-D-manno-octulosonate + Orthophosphate (R03350, EC 3.1.3.45). Catalysed by 3-deoxy-D-manno-octulosonate 8-phosphate phosphatase (KDO 8-P phosphatase): PERMA_2019.
Step 4: 3-Deoxy-D-manno-octulosonate => CMP-3-deoxy-D-manno-octulosonate. CTP + 3-Deoxy-D-manno-octulosonate <=> Diphosphate + CMP-3-deoxy-D-manno-octulosonate (R03351, EC 2.7.7.38). Catalysed by 3-deoxy-manno-octulosonate cytidylyltransferase (CMP-KDO synthetase): kdsB (PERMA_0579).

UDP-GlcA/GalA biosynthesis, UDP-Glc => UDP-GlcA => UDP-GalA (module M00999, complete in this genome)
Step 1: UDP-glucose => UDP-glucuronate. UDP-glucose + H2O + 2 NAD+ <=> UDP-glucuronate + 2 NADH + 2 H+ (R00286, EC 1.1.1.22). Catalysed by UDPglucose 6-dehydrogenase: PERMA_1666.
Step 2: UDP-glucuronate <=> UDP-D-galacturonate (R01385, EC 5.1.3.6). Catalysed by UDP-glucuronate 4-epimerase: PERMA_0403.

UDP-MurNAc biosynthesis, Fru-6P => UDP-MurNAc (module M00995, partly present)
Step 1: D-Fructose 6-phosphate => D-Glucosamine 6-phosphate. L-Glutamine + D-Fructose 6-phosphate <=> L-Glutamate + D-Glucosamine 6-phosphate (R00768, EC 2.6.1.16). Catalysed by glutamine---fructose-6-phosphate transaminase (isomerizing): glmS (PERMA_1982).
Step 2: D-Glucosamine 6-phosphate => alpha-D-Glucosamine 1-phosphate. Reaction R02060. No gene is listed for this step.
Step 3: alpha-D-Glucosamine 1-phosphate => N-Acetyl-alpha-D-glucosamine 1-phosphate. Acetyl-CoA + alpha-D-Glucosamine 1-phosphate <=> CoA + N-Acetyl-alpha-D-glucosamine 1-phosphate (R05332, EC 2.3.1.157). Catalysed by bifunctional UDP-N-acetylglucosamine pyrophosphorylase / glucosamine-1-phosphate N-acetyltransferase: glmU (PERMA_1394).
Step 4: N-Acetyl-alpha-D-glucosamine 1-phosphate => UDP-N-acetyl-alpha-D-glucosamine. UTP + N-Acetyl-alpha-D-glucosamine 1-phosphate <=> Diphosphate + UDP-N-acetyl-alpha-D-glucosamine (R00416, EC 2.7.7.23). Catalysed by bifunctional UDP-N-acetylglucosamine pyrophosphorylase / glucosamine-1-phosphate N-acetyltransferase: glmU.
Step 5: UDP-N-acetyl-alpha-D-glucosamine => UDP-N-acetyl-3-(1-carboxyvinyl)-D-glucosamine. Phosphoenolpyruvate + UDP-N-acetyl-alpha-D-glucosamine <=> UDP-N-acetyl-3-(1-carboxyvinyl)-D-glucosamine + Orthophosphate (R00660, EC 2.5.1.7). Catalysed by UDP-N-acetylglucosamine 1-carboxyvinyltransferase: murA (PERMA_0090).
Step 6: UDP-N-acetyl-3-(1-carboxyvinyl)-D-glucosamine => UDP-N-acetylmuramate. UDP-N-acetylmuramate + NAD+ <=> UDP-N-acetyl-3-(1-carboxyvinyl)-D-glucosamine + NADH + H+ (R03191, EC 1.3.1.98). Catalysed by UDP-N-acetylmuramate dehydrogenase: murB (PERMA_0621). Alternatively: UDP-N-acetylmuramate + NADP+ <=> UDP-N-acetyl-3-(1-carboxyvinyl)-D-glucosamine + NADPH + H+ (R03192, EC 1.3.1.98). Catalysed by UDP-N-acetylmuramate dehydrogenase: murB.

CDP-Tyv biosynthesis, Glc-1P => CDP-Par => CDP-Tyv (module M01029, partly present)
Step 1: D-Glucose 1-phosphate => CDP-glucose. CTP + D-Glucose 1-phosphate <=> Diphosphate + CDP-glucose (R00956, EC 2.7.7.33). Catalysed by glucose-1-phosphate cytidylyltransferase: rfbF (PERMA_1993).
Step 2: CDP-glucose => CDP-4-dehydro-6-deoxy-D-glucose. CDP-glucose <=> CDP-4-dehydro-6-deoxy-D-glucose + H2O (R02426, EC 4.2.1.45). Catalysed by CDP-glucose 4,6-dehydratase: rfbG (PERMA_1995).
Step 3: CDP-4-dehydro-6-deoxy-D-glucose => CDP-4-dehydro-3,6-dideoxy-D-glucose. CDP-4-dehydro-3,6-dideoxy-D-glucose + NAD+ + H2O <=> CDP-4-dehydro-6-deoxy-D-glucose + NADH + H+ (R03391, EC 1.17.1.1). Catalysed by CDP-4-dehydro-6-deoxyglucose reductase, E1: PERMA_1996. Alternatively: CDP-4-dehydro-3,6-dideoxy-D-glucose + NADP+ + H2O <=> CDP-4-dehydro-6-deoxy-D-glucose + NADPH + H+ (R03392, EC 1.17.1.1). Catalysed by CDP-4-dehydro-6-deoxyglucose reductase, E1: PERMA_1996.
Step 4: CDP-4-dehydro-3,6-dideoxy-D-glucose => CDP-3,6-dideoxy-D-glucose. Reaction R04265. No gene is listed for this step.
Step 5: CDP-3,6-dideoxy-D-glucose <=> CDP-3,6-dideoxy-D-mannose (R04266, EC 5.1.3.10). Catalysed by CDP-paratose 2-epimerase: PERMA_1997.

GDP-D-Rha4N biosynthesis, Fru-6P => GDP-D-Rha4N (module M01006, partly present)
Step 1: D-Fructose 6-phosphate <=> D-Mannose 6-phosphate. D-Mannose 6-phosphate <=> D-Fructose 6-phosphate (R00772, EC 5.3.1.8). Catalysed by mannose-1-phosphate guanylyltransferase / mannose-6-phosphate isomerase: PERMA_2004.
Step 2: D-Mannose 6-phosphate => D-Mannose 1-phosphate. Reaction R01818. No gene is listed for this step.
Step 3: D-Mannose 1-phosphate => GDP-mannose. GTP + D-Mannose 1-phosphate <=> Diphosphate + GDP-mannose (R00885, EC 2.7.7.13). Catalysed by mannose-1-phosphate guanylyltransferase / mannose-6-phosphate isomerase: PERMA_2004.
Step 4: GDP-mannose => GDP-4-dehydro-6-deoxy-D-mannose. GDP-mannose <=> GDP-4-dehydro-6-deoxy-D-mannose + H2O (R00888, EC 4.2.1.47). Catalysed by GDPmannose 4,6-dehydratase: gmd (PERMA_2002).
Step 5: GDP-4-dehydro-6-deoxy-D-mannose => GDP-4-amino-4,6-dideoxy-alpha-D-mannose. GDP-4-amino-4,6-dideoxy-alpha-D-mannose + 2-Oxoglutarate <=> GDP-4-dehydro-6-deoxy-D-mannose + L-Glutamate (R10460, EC 2.6.1.102). Catalysed by perosamine synthetase: PERMA_1629.

GDP-DDmanHep biosynthesis, sedoheptulose-7P => GDP-DDmanHep (module M01028, partly present)
Step 1: Sedoheptulose 7-phosphate <=> D-glycero-alpha-D-manno-Heptose 7-phosphate (R09769, EC 5.3.1.28). Catalysed by D-sedoheptulose 7-phosphate isomerase: gmhA.
Step 2: D-glycero-alpha-D-manno-Heptose 7-phosphate => D-glycero-alpha-D-manno-Heptose 1,7-bisphosphate. Reaction R09770. No gene is listed for this step.
Step 3: D-glycero-alpha-D-manno-Heptose 1,7-bisphosphate => D-glycero-alpha-D-manno-Heptose 1-phosphate. D-glycero-alpha-D-manno-Heptose 1,7-bisphosphate + H2O <=> D-glycero-alpha-D-manno-Heptose 1-phosphate + Orthophosphate (R09771, EC 3.1.3.83). Catalysed by D-glycero-D-manno-heptose 1,7-bisphosphate phosphatase: PERMA_0686.
Step 4: D-glycero-alpha-D-manno-Heptose 1-phosphate => GDP-D-glycero-alpha-D-manno-heptose. Reaction R09772. No gene is listed for this step.

Further reactions
- dTDP-glucose => dTDP-4-oxo-6-deoxy-D-glucose. dTDP-glucose <=> dTDP-4-oxo-6-deoxy-D-glucose + H2O (R06513, EC 4.2.1.46). Catalysed by dTDP-glucose 4,6-dehydratase: PERMA_1747.
- D-Glucose 1-phosphate => UDP-glucose. UTP + D-Glucose 1-phosphate <=> Diphosphate + UDP-glucose (R00289, EC 2.7.7.9). Catalysed by UTP--glucose-1-phosphate uridylyltransferase: galU (PERMA_0522).
- 2,4-Diacetamido-2,4,6-trideoxy-D-mannopyranose => N,N'-Diacetyllegionaminate. 2,4-Diacetamido-2,4,6-trideoxy-D-mannopyranose + Phosphoenolpyruvate + H2O <=> N,N'-Diacetyllegionaminate + Orthophosphate (R10304, EC 2.5.1.101). Catalysed by N,N'-diacetyllegionaminate synthase: neuB (PERMA_1627).
- alpha-D-Galactose 1-phosphate => UDP-alpha-D-galactose. UDP-glucose + alpha-D-Galactose 1-phosphate <=> D-Glucose 1-phosphate + UDP-alpha-D-galactose (R00955, EC 2.7.7.12). Catalysed by UDPglucose--hexose-1-phosphate uridylyltransferase: galT (PERMA_1708).
- UDP-glucose <=> UDP-alpha-D-galactose (R00291, EC 5.1.3.2). Catalysed by UDP-glucose 4-epimerase: galE (PERMA_2007).
- alpha-D-Glucose 6-phosphate <=> D-Fructose 6-phosphate (R13199, EC 5.3.1.9). Catalysed by glucose-6-phosphate isomerase: pgi (PERMA_1557).

Modules complete in this genome
- CMP-KDO biosynthesis, ribulose-5P => CMP-KDO (M00063)
- ADP-LDmanHep biosynthesis, sedoheptulose-7P => ADP-LDmanHep (M00064)
- UDP-GlcA/GalA biosynthesis, UDP-Glc => UDP-GlcA => UDP-GalA (M00999)
